EMBL GEMs Corynebacterium durum F0235, a genome-scale metabolic model of Corynebacterium durum F0235: subsystems with one or two reactions
The model file names no subsystems; reactions are grouped by the subsystem or pathway that their identifiers have in BiGG, VMH, KEGG or MetaCyc, so a group may be only a fragment of its pathway.

1. 4-Aminobutyraldehyde:NAD+ oxidoreductase, EC 1.2.1.3
   4-Aminobutanal + H2O + NADP+ → 4-Aminobutanoate + 2 H+ + NADPH  (cytosol)
   Genes: WP_006062285.1
Subsystem: Urea cycle and metabolism of amino groups

1. Acetyl-CoA carboxylase, EC 6.4.1.2
   Acetyl-CoA + ATP + Bicarbonate → ADP + H+ + Malonyl-CoA + Phosphate  (cytosol)
   Genes: WP_006062546.1 and WP_081598572.1
Subsystem: Membrane Lipid Metabolism

1. Phosphoacetylglucosamine mutase, EC 5.4.2.3
   N-Acetyl-D-glucosamine 6-phosphate ⇌ N-Acetyl-D-glucosamine 1-phosphate  (cytosol)
   Genes: WP_040359142.1
Subsystem: Aminosugars metabolism

1. Adenylate kinase (Inorganic triphosphate), EC 2.7.4.3
   AMP + Inorganic triphosphate ⇌ ADP + Diphosphate  (cytosol)
   Genes: WP_006062669.1
2. 5-Methylcytosine aminohydrolase, EC 3.5.4.1
   H+ + H2O + 5-Methylcytosine ⇌ Ammonium + Thymine  (cytosol)
   Genes: WP_006061495.1
Subsystem: Nucleotide Metabolism

1. Adenylate kinase (d form)
   DAMP + DATP ⇌ 2 DADP  (cytosol)
2. Sulfate adenylyltransferase, EC 2.7.7.4
   ATP + H+ + Sulfate → Adenosine 5'-phosphosulfate + Diphosphate  (cytosol)
   Genes: WP_006062305.1 and WP_040359023.1
Subsystem: Nucleotides

1. Phosphoribosylaminoimidazole carboxylase, EC 4.1.1.21
   5-amino-1-(5-phospho-D-ribosyl)imidazole + CO2 ⇌ 5-amino-1-(5-phospho-D-ribosyl)imidazole-4-carboxylate + H+  (cytosol)
   Genes: (WP_006062508.1 and WP_081598629.1) or (WP_006062541.1 and WP_081598629.1)
Subsystem: IMP Biosynthesis

1. S-adenosylmethione:2-demthylmenaquinone methyltransferase (menaquinone 8)
   2-Demethylmenaquinone 8 + S-Adenosyl-L-methionine + H+ → S-Adenosyl-L-homocysteine + Menaquinol 8  (cytosol)
   Genes: WP_040359353.1
Subsystem: Ubiquinone Biosynthesis

1. Amylose hydrolysis by alpha-1,4-amylase
   199 H2O + Amylose (n=300 repeat units, alpha-1,4-glc) → 100 D-Glucose + 100 Maltose  (extracellular space)
   Genes: WP_040358617.1
Subsystem: Starch metabolism

1. Betaine-aldehyde dehydrogenase, EC 1.2.1.8
   Betaine aldehyde + H2O + NAD+ → Glycine betaine + 2 H+ + NADH  (cytosol)
   Genes: WP_006062905.1
Subsystem: Glycine, serine and threonine metabolism

1. Betaine-aldehyde dehydrogenase, EC 1.2.1.8
   Betaine aldehyde + H2O + NADP+ → Glycine betaine + 2 H+ + NADPH  (cytosol)
   Genes: WP_006062905.1
Subsystem: Alternate Carbon and Nitrogen source, Amines and Polyamines Metabolism

1. Benzoylsuccinyl-CoA thiolase
   CoA + 4 H+ + O-Succinylbenzoyl-CoA ⇌ Succinyl-CoA + Benzoyl-CoA  (cytosol)
2. Succinyl:benzoate CoA transferase
   4 H+ + Succinyl-CoA + Benzoate ⇌ Succinate + Benzoyl-CoA  (cytosol)
Subsystem: Aromatic Compound degradation

1. Choline dehydrogenase, EC 1.1.1.1
   Choline + NAD+ → Betaine aldehyde + H+ + NADH  (cytosol)
   Genes: betA [WP_006062909_1]
Subsystem: Other Amino Acid Metabolism

1. Menaquinol oxidase  71 protons
   2 H+ [cytosol] + 0.5 O2 [cytosol] + Menaquinol 7 [cytosol] → H2O [cytosol] + 2 H+ [extracellular space] + Menaquinone 7 [cytosol]
2. NADH dehydrogenase  Menaquinone 7  no proton
   H+ + NADH + Menaquinone 7 → NAD+ + Menaquinol 7  (cytosol)
   Genes: WP_006063390.1
Subsystem: Membrane bioenergetics

1. DCMP deaminase, EC 3.5.4.12
   DCMP + H+ + H2O ⇌ DUMP + Ammonium  (cytosol)
2. DCTP deaminase, EC 3.5.4.13
   CTP + H+ + H2O → Ammonium + UTP  (cytosol)
   Genes: dcd [WP_006062259_1]
Subsystem: Pyrimidine metabolism

1. Dihydroneopterin aldolase
   Dihydroneopterin → Glycolaldehyde + 2 Amino 4 hydroxy 6 hydroxymethyl 7 8 dihydropteridine  (cytosol)
2. PABB, EC 2.6.1.85
   Chorismate + Ammonium → 4-amino-4-deoxychorismate + H2O  (cytosol)
Subsystem: Folate biosynthesis

1. DHORD3, EC 1.3.3.1
   (S)-Dihydroorotate + Menaquinone 6 ⇌ Orotate + Menaquinol 6  (cytosol)
   Genes: WP_006063369.1
Subsystem: UTP/CTP de novo Synthesis

1. GTP cyclohydrolase II
   GTP + 3 H2O → Formate + 2 H+ + Diphosphate + 2 5 Diamino 6 hydroxy 4 5 phosphoribosylamino pyrimidine  (cytosol)
   Genes: WP_006063309.1
2. Diaminohydroxyphosphoribosylaminopyrimidine deaminase
   H+ + H2O + 2 5 Diamino 6 hydroxy 4 5 phosphoribosylamino pyrimidine → 5-Amino-6-(5'-phosphoribosylamino)uracil + Ammonium  (cytosol)
   Genes: WP_006063307.1
Subsystem: Riboflavin metabolism

1. Fatty acid  CoA ligase  tetradecanoate
   ATP + CoA + Tetradecanoate (n-C14:0) → AMP + Diphosphate + Tetradecanoyl-CoA (n-C14:0CoA)  (cytosol)
   Genes: WP_006062826.1
Subsystem: Fatty Acid Degradation

1. Menaquinone:FAD oxidoreductase
   FADH2 + Menaquinone 8 → FAD + Menaquinol 8  (cytosol)
   Genes: WP_006061924.1 and WP_006062266.1 and WP_040358619.1
2. NAD:FAD oxidoreductase
   FADH2 + 2 NAD+ + Ferredoxin (reduced form 4:2) ⇌ FAD + 2 NADH + Ferredoxin (oxidized form 4:2)  (cytosol)
   Genes: WP_006061924.1 and WP_040358619.1
Subsystem: Energy Metabolism

1. FADOX
   FADH2 + Menaquinone 6 → FAD + Menaquinol 6  (cytosol)
Subsystem: Respiratory chain

1. Fumarate reductase / succinate dehydrogenase (irreversible) (periplasmic, membrane potential dissipating)
   Menaquinone 8 [cytosol] + Succinate [cytosol] + 2 H+ [periplasm] → Fumarate [cytosol] + 2 H+ [cytosol] + Menaquinol 8 [cytosol]
   Genes: WP_006062767.1 and WP_006062768.1 and WP_006062769.1
Subsystem: Central Metabolism

1. Glutamate dehydrogenase (NADP), EC 1.4.1.4
   L-Glutamate + H2O + NADP+ ⇌ 2-Oxoglutarate + H+ + NADPH + Ammonium  (cytosol)
   Genes: gdhA [WP_006063781_1]
Subsystem: Glutamate metabolism

1. Glycolate oxidase, EC 1.1.3.15
   Glycolate + O2 → Glyoxylate + Hydrogen peroxide  (cytosol)
2. Glyoxylate oxidase
   Glyoxylate + H2O + NAD+ → 2 H+ + NADH + Oxalate  (cytosol)
   Genes: WP_006062285.1
Subsystem: Glyoxylate and dicarboxylate metabolism

1. D-Glyceraldehyde dehydrogenase, EC 1.2.1.3
   D-Glyceraldehyde + H2O + NAD+ → (R)-Glycerate + 2 H+ + NADH  (cytosol)
   Genes: WP_006062285.1
Subsystem: Glycerolipid metabolism

1. Glycerate kinase, EC 2.7.1.31
   ATP + (R)-Glycerate → 3-Phospho-D-glycerate + ADP + H+  (cytosol)
   Genes: WP_040360453.1
Subsystem: Glyoxylate Metabolism

1. Glycogen hydrolysis by samylases
   1124 H2O + Glycogen (n=1500 repeat units) (glc alpha 1,4/6 glc) → 750 D-Glucose + 375 Maltose  (extracellular space)
   Genes: WP_040358617.1
Subsystem: Glycogen Metabolism

1. Glutathione peridoxase, EC 1.11.1.9
   2 Reduced glutathione + Hydrogen peroxide → Oxidized glutathione + 2 H2O  (cytosol)
   Genes: WP_006062452.1
Subsystem: Glutathione metabolism

1. HCO3 equilibration reaction, EC 4.2.1.1
   CO2 + H2O ⇌ H+ + Bicarbonate  (cytosol)
   Genes: WP_006062397.1 (can also be spontaneous)
Subsystem: Butanoate metabolism

1. 2-hydroxyhepta-2,4-diene-1,7-dioate isomerase
   2-Hydroxyhepta-2-4-dienedioate ⇌ 2-Oxohept-3-ene-1,7-dioate  (cytosol)
   Genes: CDUR_RS05520 [WP_040358769_1]
2. 2-oxo-hept-3-ene-1,7-dioate hydratase, EC 4.2.1.-
   H2O + 2-Oxohept-3-ene-1,7-dioate → 2,4-Dihydroxyhept-2-enedioate  (cytosol)
Subsystem: Tyrosine metabolism

1. HSDx, EC 1.1.1.3
   L-Homoserine + NAD+ ⇌ L-Aspartate 4-semialdehyde + H+ + NADH  (cytosol)
   Genes: WP_006061896.1
Subsystem: Glycine, serine, alanine, and threonine metabolism

1. Potassium transport out via proton antiport
   Potassium [cytosol] + H+ [extracellular space] → H+ [cytosol] + Potassium [extracellular space]
   Genes: WP_006062709.1 or WP_006062711.1
Subsystem: Channel-type facilitator

1. Alpha glucosidase, EC 3.2.1.20
   H2O + Maltose → 2 D-Glucose  (cytosol)
   Genes: WP_040358617.1
Subsystem: Starch and sucrose metabolism

1. Mannose 1 phosphate guanylyltransferase, EC 2.7.7.13
   GTP + H+ + D-Mannose 1-phosphate → GDP-D-mannose + Diphosphate  (cytosol)
   Genes: manB [WP_006062512_1]
2. L-rhamnose transport via proton symport
   H+ [extracellular space] + L-Rhamnose [extracellular space] → H+ [cytosol] + L-Rhamnose [cytosol]
   Genes: CDUR_RS03905 [WP_006063187_1]
Subsystem: Fructose and mannose metabolism

1. Myo Inositol 1 phosphate synthase, EC 5.5.1.4
   D-Glucose 6-phosphate → 1D-myo-Inositol 1-phosphate  (cytosol)
   Genes: WP_006063766.1
Subsystem: Inositol phosphate metabolism

1. Methylmalonate-semialdehyde dehydrogenase (propanol), EC 1.2.1.87
   CoA + NAD+ + Propanal ⇌ H+ + NADH + Propanoyl-CoA  (cytosol)
Subsystem: 1 2 Propanediol Catabolism

1. NAPRTase, EC 2.4.2.11
   H+ + Nicotinate + 5-Phospho-alpha-D-ribose 1-diphosphate → Nicotinate D-ribonucleotide + Diphosphate  (cytosol)
   Genes: WP_051033949.1
Subsystem: Nicotinate and nicotinamide metabolism

1. Ammomnium proton dissociation
   H+ + Ammonia ⇌ Ammonium  (cytosol)
   Genes: none (spontaneous)
Subsystem: Other

1. Nucleoside-triphosphatase (ATP), EC 3.6.4.9
   ATP + H2O → ADP + H+ + Phosphate  (cytosol)
   Genes: WP_006062279.1 or WP_006062484.1 or WP_006063424.1
2. ATP maintenance requirement, EC 3.6.1.15, 3.6.1.3, 3.6.1.5
   ATP + H2O → ADP + H+ + Phosphate  (cytosol)
   Genes: none (spontaneous)
Subsystem: Biomass and maintenance functions

1. NTRARz
   Nitrate + Reduced thioredoxin → H2O + Nitrite + Oxidized thioredoxin  (cytosol)
   Genes: CDUR_RS07525 [WP_006063590_1]
Subsystem: Nitrite metabolism

1. Oxalate decarboxylase, EC 4.1.1.2
   H+ + Oxalate → CO2 + Formate  (cytosol)
Subsystem: Photorespiration/Glyoxylate Degredation

1. Pyruvate dehydrogenase (lipoamide), EC 1.2.4.1
   H+ + Pyruvate + Lipoamide → CO2 + S-Acetyldihydrolipoamide  (cytosol)
   Genes: WP_081598633.1
2. Pyruvate dehydrogenase (dihydrolipoamide) reversible, EC 2.3.1.12
   CoA + S-Acetyldihydrolipoamide ⇌ Acetyl-CoA + Dihydrolipoamide  (cytosol)
Subsystem: Gluconeogenesis

1. Polyphosphate kinase
   ATP + Diphosphate → ADP + Inorganic triphosphate  (cytosol)
   Genes: WP_006063144.1
2. Polyphosphate kinase
   ATP + Phosphate → ADP + Diphosphate  (cytosol)
   Genes: WP_006063144.1
Subsystem: Respiration

1. 4'-Phosphopantothenate:L-cysteine ligase, EC 6.3.2.5
   D-4'-Phosphopantothenate + ATP + L-Cysteine → N-((R)-4-Phosphopantothenoyl)-L-cysteine + AMP + H+ + Diphosphate  (cytosol)
   Genes: WP_006063485.1
Subsystem: CoA Biosynthesis

1. Phosphoribulokinase, EC 2.7.1.19
   ATP + D-Ribulose 5-phosphate → ADP + H+ + D-Ribulose 1,5-bisphosphate  (cytosol)
Subsystem: Calvin cycle/Pentose phosphate pathway

1. Raffinose hydrolyzing enzyme, EC 3.2.1.26
   H2O + Raffinose → D-Fructose + Melibiose  (cytosol)
   Genes: WP_006061852.1 or WP_006061854.1
Subsystem: Raffinose Metabolism

1. Ribulose-bisphosphate carboxylase, EC 4.1.1.39
   O2 + D-Ribulose 1,5-bisphosphate → 2-Phosphoglycolate + 3-Phospho-D-glycerate + 2 H+  (cytosol)
Subsystem: Carbon fixation

1. 5 deoxyribos 5 ylhomocysteinase, EC 4.4.1.21
   H2O + S-Ribosyl-L-homocysteine → L-Homocysteine + D-Ribose  (cytosol)
Subsystem: Amino acids and related molecules

1. SHCHCS
   Isochorismate + Succinic semialdehyde → 2-Succinyl-6-hydroxy-2,4-cyclohexadiene-1-carboxylate + Pyruvate  (cytosol)
   Genes: WP_006062883.1
2. SHCHF2
   Fe2+ + Sirohydrochlorin 2 → 2 H+ + Siroheme  (cytosol)
   Genes: WP_006063688.1
Subsystem: Cofactor Metabolism

1. Succinyl-coA reductase (NADPH), EC 1.2.1.76
   H+ + NADPH + Succinyl-CoA ⇌ CoA + NADP+ + Succinic semialdehyde  (cytosol)
   Genes: WP_006063201.1
Subsystem: Oxidoreduction of electron transfer metabolites

1. Hydrogen peroxide reductase (thioredoxin), EC 1.11.1.16
   Hydrogen peroxide + Reduced thioredoxin → 2 H2O + Oxidized thioredoxin  (cytosol)
   Genes: WP_006062452.1 or (trxA [WP_040358495_1] and WP_040359670.1)
Subsystem: Cofactor and Prosthetic Group Metabolism

1. TMDSf, EC 2.1.1.45
   DUMP + Reduced FMN + 5,10-Methylenetetrahydrofolate → DTMP + FMN + 5,6,7,8-Tetrahydrofolate  (cytosol)
Subsystem: Nucleotide interconversion

1. Thiaminase, EC 3.5.99.2
   H2O + Thiamin → 4-Amino-5-hydroxymethyl-2-methylpyrimidine + 4-Methyl-5-(2-hydroxyethyl)-thiazole + H+  (cytosol)
Subsystem: Thiamine metabolism

1. Tryptophan transaminase, EC 2.6.1.27
   2-Oxoglutarate + L-Tryptophan ⇌ L-Glutamate + Indolepyruvate  (cytosol)
   Genes: WP_006063671.1
Subsystem: Tryptophan metabolism

1. Urease, EC 3.5.1.5
   2 H+ + H2O + Urea → CO2 + 2 Ammonium  (cytosol)
   Genes: WP_006063961.1 and CDUR_RS09175 [WP_006063962_1] and WP_006063963.1
Subsystem: UREA CYCLE